# Amino sugar and nucleotide sugar metabolism - Leisingera sp. M523
KEGG pathway leim00520
Organism: Leisingera sp. M523 (Prokaryotes > Bacteria > Alphaproteobacteria > Leisingera)
Derived from the reference map by orthology, which does not show that the pathway is active here.
Class: Metabolism > Glycan biosynthesis and metabolism

## UDP-GlcNAc biosynthesis, prokaryotes, Fru-6P => UDP-GlcNAc (module M00909, complete in this genome)
Step 1: D-Fructose 6-phosphate => D-Glucosamine 6-phosphate. L-Glutamine + D-Fructose 6-phosphate <=> L-Glutamate + D-Glucosamine 6-phosphate (R00768, EC 2.6.1.16). Catalysed by glutamine---fructose-6-phosphate transaminase (isomerizing): glmS (K3557_11505).
Step 2: D-Glucosamine 6-phosphate <=> alpha-D-Glucosamine 1-phosphate. alpha-D-Glucosamine 1-phosphate <=> D-Glucosamine 6-phosphate (R02060, EC 5.4.2.10). Catalysed by phosphoglucosamine mutase: glmM (K3557_03510).
Step 3: alpha-D-Glucosamine 1-phosphate => N-Acetyl-alpha-D-glucosamine 1-phosphate. Acetyl-CoA + alpha-D-Glucosamine 1-phosphate <=> CoA + N-Acetyl-alpha-D-glucosamine 1-phosphate (R05332, EC 2.3.1.157). Catalysed by bifunctional UDP-N-acetylglucosamine pyrophosphorylase / glucosamine-1-phosphate N-acetyltransferase: glmU (K3557_11500).
Step 4: N-Acetyl-alpha-D-glucosamine 1-phosphate => UDP-N-acetyl-alpha-D-glucosamine. UTP + N-Acetyl-alpha-D-glucosamine 1-phosphate <=> Diphosphate + UDP-N-acetyl-alpha-D-glucosamine (R00416, EC 2.7.7.23). Catalysed by bifunctional UDP-N-acetylglucosamine pyrophosphorylase / glucosamine-1-phosphate N-acetyltransferase: glmU.

## UDP-Glc biosynthesis, Glc => UDP-Glc (module M00549, complete in this genome)
Step 1: alpha-D-Glucose => alpha-D-Glucose 6-phosphate. ATP + alpha-D-Glucose <=> ADP + alpha-D-Glucose 6-phosphate (R01786, EC 2.7.1.2). Catalysed by glucokinase: K3557_02945.
Step 2: alpha-D-Glucose 6-phosphate <=> D-Glucose 1-phosphate. D-Glucose 1-phosphate <=> alpha-D-Glucose 6-phosphate (R00959, EC 5.4.2.2). Catalysed by phosphomannomutase / phosphoglucomutase: K3557_04440.
Step 3: D-Glucose 1-phosphate <=> UDP-glucose. UTP + D-Glucose 1-phosphate <=> Diphosphate + UDP-glucose (R00289, EC 2.7.7.9). Catalysed by UTP--glucose-1-phosphate uridylyltransferase: galU (K3557_19115).

## UDP-MurNAc biosynthesis, Fru-6P => UDP-MurNAc (module M00995, partly present)
Step 1: D-Fructose 6-phosphate => D-Glucosamine 6-phosphate. Reaction R00768 (glmS), as in step 1 of module M00909.
Step 2: D-Glucosamine 6-phosphate <=> alpha-D-Glucosamine 1-phosphate. Reaction R02060 (glmM), as in step 2 of module M00909.
Step 3: alpha-D-Glucosamine 1-phosphate => N-Acetyl-alpha-D-glucosamine 1-phosphate. Reaction R05332 (glmU), as in step 3 of module M00909.
Step 4: N-Acetyl-alpha-D-glucosamine 1-phosphate => UDP-N-acetyl-alpha-D-glucosamine. Reaction R00416 (glmU), as in step 4 of module M00909.
Step 5: UDP-N-acetyl-alpha-D-glucosamine => UDP-N-acetyl-3-(1-carboxyvinyl)-D-glucosamine. Reaction R00660. No gene is listed for this step.
Step 6: UDP-N-acetyl-3-(1-carboxyvinyl)-D-glucosamine => UDP-N-acetylmuramate. UDP-N-acetylmuramate + NAD+ <=> UDP-N-acetyl-3-(1-carboxyvinyl)-D-glucosamine + NADH + H+ (R03191, EC 1.3.1.98). Catalysed by UDP-N-acetylmuramate dehydrogenase: murB (K3557_11795). Alternatively: UDP-N-acetylmuramate + NADP+ <=> UDP-N-acetyl-3-(1-carboxyvinyl)-D-glucosamine + NADPH + H+ (R03192, EC 1.3.1.98). Catalysed by UDP-N-acetylmuramate dehydrogenase: murB.

## UDP-MurNAc biosynthesis, anhMurNAc => UDP-MurNAc (module M00996, partly present)
Step 1: 1,6-Anhydro-N-acetyl-beta-muramate => N-Acetylmuramic acid 6-phosphate. ATP + 1,6-Anhydro-N-acetyl-beta-muramate + H2O <=> ADP + N-Acetylmuramic acid 6-phosphate (R12755, EC 2.7.1.170). Catalysed by anhydro-N-acetylmuramic acid kinase: K3557_06320.
Step 2: N-Acetylmuramic acid 6-phosphate => N-Acetylmuramate. Reaction R11785. No gene is listed for this step.
Step 3: N-Acetylmuramate => N-Acetylmuramic acid alpha-1-phosphate. N-Acetylmuramate + ATP <=> N-Acetylmuramic acid alpha-1-phosphate + ADP (R11024, EC 2.7.1.221). Catalysed by N-acetylmuramate 1-kinase: K3557_18665.
Step 4: N-Acetylmuramic acid alpha-1-phosphate => UDP-N-acetylmuramate. N-Acetylmuramic acid alpha-1-phosphate + UTP <=> UDP-N-acetylmuramate + Diphosphate (R11025, EC 2.7.7.99). Catalysed by N-acetyl-alpha-D-muramate 1-phosphate uridylyltransferase: K3557_18670.

## Further reactions
  D-Mannose 6-phosphate <=> D-Mannose 1-phosphate (R01818, EC 5.4.2.8). Catalysed by phosphomannomutase / phosphoglucomutase: K3557_04440.
  UDP-glucose <=> UDP-alpha-D-galactose (R00291, EC 5.1.3.2). Catalysed by UDP-glucose 4-epimerase: galE (K3557_19120).
  N-Acetyl-D-glucosamine => N-Acetyl-alpha-D-glucosamine 1-phosphate. N-Acetyl-D-glucosamine + ATP <=> N-Acetyl-alpha-D-glucosamine 1-phosphate + ADP (R08968, EC 2.7.1.162, 2.7.1.-). Catalysed by N-acetylmuramate 1-kinase: K3557_18665.
  Chitobiose => N-Acetyl-D-glucosamine. Chitobiose + H2O <=> 2 N-Acetyl-D-glucosamine (R00022, EC 3.2.1.52). Catalysed by beta-N-acetylhexosaminidase: nagZ (K3557_06210).
  alpha-D-Glucose 6-phosphate <=> beta-D-Fructose 6-phosphate (R02740, EC 5.3.1.9). Catalysed by glucose-6-phosphate isomerase: pgi (K3557_08895).
  alpha-D-Glucose 6-phosphate <=> D-Fructose 6-phosphate (R13199, EC 5.3.1.9). Catalysed by glucose-6-phosphate isomerase: pgi.
  D-Mannose => D-Mannose 6-phosphate. Protein N(pi)-phospho-L-histidine + D-Mannose <=> Protein histidine + D-Mannose 6-phosphate (R02630, EC 2.7.1.191). Catalysed by mannose PTS system EIIA component: K3557_16930.

## Modules complete in this genome
  UDP-Glc biosynthesis, Glc => UDP-Glc (M00549)
  UDP-GlcNAc biosynthesis, prokaryotes, Fru-6P => UDP-GlcNAc (M00909)
